SRR9219863.asm1 (Gibbons-Lab/2021_microbiome_course_data): Alternate Carbon Metabolism (part 1 of 2)
Organism: an organism or community that the file does not name
209 reactions and 278 genes.
The model file names no subsystems; reactions are grouped by the subsystem or pathway that their identifiers have in BiGG, VMH, KEGG or MetaCyc, so a group may be only a fragment of its pathway.

- (S)-Propane-1,2-diol [extracellular space] <=> (S)-Propane-1,2-diol [cytosol]. S-Propane-1,2-diol facilitated transport, encoded by k141_127_12. MetaNetX MNXR94684.
- H+ + L-Lactaldehyde + NADH <=> (S)-Propane-1,2-diol + NAD+ in the cytosol. Lacaldehyde reductase (S-propane-1,2-diol forming) (EC 1.1.1.77), encoded by k141_212_142 or k141_766_12. Rhea 15933, 15934; KEGG R02258; MetaNetX MNXR95714.
- (S)-Propane-1,2-diol => H2O + Propanal in the cytosol. Propanediol dehydratase (EC 4.2.1.28), encoded by (k141_127_15 and k141_127_16 and k141_127_17) or (k141_127_15 and k141_127_16 and k141_127_17 and k141_127_18 and k141_127_19). MetaNetX MNXR103104.
- H2O + NADP+ + Propanal => 2 H+ + NADPH + Propionate (n-C3:0) in the cytosol. Aldehyde dehydrogenase (propanal, NADP), encoded by k141_1079_43 or k141_1182_5 or k141_608_125. MetaNetX MNXR95754.
- ATP + CoA + Propionate (n-C3:0) => ADP + Phosphate + Propanoyl-CoA in the cytosol. Acetate-CoA ligase (ADP-forming) (EC 6.2.1.13), encoded by k141_766_33 or k141_887_68. MetaNetX MNXR95221.
- H2O + Oxaloacetate + Propanoyl-CoA => 2-Methylcitrate + CoA + H+ in the cytosol. 2-methylcitrate synthase (EC 2.3.3.5), encoded by k141_766_35. Rhea 23780, 23781; KEGG R00931; MetaNetX MNXR101417.
- 2-Methylcitrate => Cis-2-Methylaconitate + H2O in the cytosol. 2-methylcitrate dehydratase (EC 4.2.1.79), encoded by k141_766_34. Rhea 17725, 17726; KEGG R04424; MetaNetX MNXR101413.
- Cis-2-Methylaconitate + H2O <=> Methylisocitrate in the cytosol. 2-methylisocitrate dehydratase (EC 4.2.1.99), encoded by k141_204_23 or k141_545_211 or k141_789_93. Rhea 17941, 17942; KEGG R04425; MetaNetX MNXR101580.
- Methylisocitrate <=> Pyruvate + Succinate in the cytosol. Methylisocitrate lyase (EC 4.1.3.30), encoded by k141_766_36 or k141_887_129. Rhea 16809, 16810; KEGG R00409; MetaNetX MNXR101415.
- 2-Dehydro-3-deoxy-D-galactonate 6-phosphate <=> Glyceraldehyde 3-phosphate + Pyruvate in the cytosol. 2-dehydro-3-deoxy-6-phosphogalactonate aldolase (EC 4.1.2.21, 4.1.2.55), encoded by k141_684_36. Rhea 24464, 24465; KEGG R01064; MetaNetX MNXR97220.
- Glyceraldehyde 3-phosphate + H2O => D-Glyceraldehyde + Phosphate in the cytosol. Glyceraldehyde-3-phosphate phosphatase, encoded by k141_1227_171.
- D-Glyceraldehyde + H+ + NADH <=> Glycerol + NAD+ in the cytosol. Alcohol dehydrogenase (glycerol) (EC 1.1.1.21, 1.1.1.72), encoded by k141_1079_273 or k141_1079_43 or k141_1182_4 or k141_1182_5 or k141_1216_4 or k141_1275_59 or k141_189_3 or k141_766_12. Rhea 30027, 30028; KEGG R01036; MetaNetX MNXR95709.
- Glycerol + NAD+ => Dihydroxyacetone + H+ + NADH in the cytosol. Glycerol dehydrogenase (EC 1.1.1.6), encoded by k141_103_15 or k141_1155_46. Rhea 13769, 13770; KEGG R01034; MetaNetX MNXR100326.
- Dihydroxyacetone + Phosphoenolpyruvate => Dihydroxyacetone phosphate + Pyruvate in the cytosol. Dihydroxyacetone phosphotransferase (EC 2.7.1.121), encoded by (k141_1275_21 and k141_1275_22) or (k141_1275_21 and k141_1275_22 and k141_745_142) or (k141_1275_20 and k141_1275_21 and k141_1275_22 and k141_745_141 and k141_745_142). Rhea 18381, 18382; KEGG R01012; MetaNetX MNXR97364.
- Dihydroxyacetone phosphate + H2O => Dihydroxyacetone + Phosphate in the cytosol. Alkaline phosphatase (EC 3.1.3.1, 3.1.3.2), encoded by k141_1225_11 or k141_212_36. Rhea 51728, 51729; KEGG R01010; MetaNetX MNXR95764.
- L-Fuculose 1-phosphate <=> Dihydroxyacetone phosphate + L-Lactaldehyde in the cytosol. L-fuculose 1-phosphate aldolase (EC 4.1.2.17), encoded by k141_212_143 or k141_608_62. Rhea 12933, 12934; KEGG R02262; MetaNetX MNXR99470.
- Glycerol 3-phosphate + NADP+ <=> Dihydroxyacetone phosphate + H+ + NADPH in the cytosol. Glycerol-3-phosphate dehydrogenase (NADP) (EC 1.1.1.94), encoded by k141_956_62. Rhea 11096, 11097; KEGG R00844; MetaNetX MNXR99877.
- L-Rhamnulose 1-phosphate <=> Dihydroxyacetone phosphate + L-Lactaldehyde in the cytosol. Rhamnulose-1-phosphate aldolase (EC 4.1.2.19), encoded by k141_908_54 or k141_908_56. Rhea 19689, 19690; KEGG R02263; MetaNetX MNXR104043.
- D-Tagatose 1,6-biphosphate <=> Dihydroxyacetone phosphate + Glyceraldehyde 3-phosphate in the cytosol. Tagatose-bisphosphate aldolase (EC 4.1.2.40), encoded by k141_1079_170 or (k141_1079_163 and k141_1079_170) or (k141_1164_30 and k141_1164_31). Rhea 22948, 22949; KEGG R01069; MetaNetX MNXR104798.
- H2O + L-Lactaldehyde + NAD+ => 2 H+ + L-Lactate + NADH in the cytosol. Lactaldehyde dehydrogenase (EC 1.2.1.22), encoded by k141_1182_5 or k141_1273_10 or k141_1313_1 or k141_745_171 or k141_766_59. Rhea 14277, 14278; KEGG R01446; MetaNetX MNXR101018.
- H+ + L-Lactaldehyde + NADPH => (S)-Propane-1,2-diol + NADP+ in the cytosol. Lacaldehyde reductase (S-propane-1,2-diol forming), encoded by k141_766_42.
- ATP + Glycerol => ADP + Glycerol 3-phosphate + H+ in the cytosol. Glycerol kinase (EC 2.7.1.30), encoded by k141_212_120 or k141_212_146 or k141_908_78. Rhea 21644, 21645; KEGG R00847; MetaNetX MNXR100348.
- Glycerol 3-phosphate + H2O => Glycerol + Phosphate in the cytosol. Glycerol-3-phosphatase (EC 3.1.3.2, 3.1.3.21), encoded by k141_1155_100 or k141_545_156 or k141_745_40. KEGG R00841; MetaNetX MNXR99894.
- 3-Methylbutanoic acid + Succinyl-CoA <=> Isovaleryl-CoA + Succinate in the cytosol. 3-oxoacid CoA-transferase (Succinyl-CoA: 3-methylbutanoate), encoded by k141_437_2 or k141_486_3. MetaNetX MNXR102149.
- FAD + Isovaleryl-CoA <=> 3-Methylbut-2-enoyl-CoA + FADH2 in the cytosol. 3-Methylbutanoyl-CoA:(acceptor) 2,3-oxidoreductase (EC 1.3.8.4, 1.3.8.7, 1.3.99.10), encoded by k141_204_97. Rhea 12276, 12277; KEGG R04095; MetaNetX MNXR95318.
- Propanoyl-CoA + Succinate => Propionate (n-C3:0) + Succinyl-CoA in the cytosol. Propanoyl-CoA: succinate CoA-transferase (EC 2.8.3.1), encoded by k141_486_3 or k141_949_81. MetaNetX MNXR103103.
- ADP + Propanoyl phosphate <=> ATP + Propionate (n-C3:0) in the cytosol. Propionate kinase (EC 2.7.2.15), encoded by k141_1079_148 or k141_1227_3 or k141_745_43 or k141_926_1. MetaNetX MNXR95897.
- Succinyl-CoA => (S)-Methylmalonyl-CoA in the cytosol. Methylmalonyl-CoA mutase, encoded by k141_949_78. MetaNetX MNXR101660.
- H+ + (S)-Methylmalonyl-CoA => CO2 + Propanoyl-CoA in the cytosol. Methylmalonyl-CoA decarboxylase (EC 4.1.1.41, 4.1.1.9), encoded by k141_446_3 or k141_949_80. Rhea 21396, 21397; KEGG R00923; MetaNetX MNXR101656.
- NADP+ + Propanoyl-CoA <=> H+ + NADPH + Propenoyl-CoA in the cytosol. Propanoyl-CoA:NADP+ 2-oxidoreductase (EC 1.3.1.-, 1.3.1.84), encoded by k141_1079_273. Rhea 26454, 26455; KEGG R00919; MetaNetX MNXR102415.
- Phosphate + Propanoyl-CoA => CoA + Propanoyl phosphate in the cytosol. Phosphate acetyltransferase (EC 2.3.1.222, 2.3.1.8), encoded by k141_127_22 or k141_745_179 or k141_745_44. Rhea 28046, 28047; KEGG R00921; MetaNetX MNXR102416.
- (R)-Methylmalonyl-CoA <=> (S)-Methylmalonyl-CoA in the cytosol. Methylmalonyl-CoA epimerase (EC 5.1.99.1), encoded by k141_870_2 or k141_933_3. Rhea 20553, 20554; KEGG R02765; MetaNetX MNXR101657.
- Succinyl-CoA => (R)-Methylmalonyl-CoA in the cytosol. Methylmalonyl-CoA mutase (EC 5.4.99.2), encoded by k141_437_1 or k141_949_78 or (k141_179_6 and k141_949_78) or (k141_437_1 and k141_949_78). Rhea 22888, 22889; KEGG R00833; MetaNetX MNXR101661.
- 3-Hydroxypropanal + H+ + NADPH <=> 1,3-Propanediol + NADP+ in the cytosol. 1,3-propanediol dehydrogenase, encoded by k141_1079_43.
- 2-Dehydro-D-gluconate + H+ + NADH => D-Gluconate + NAD+ in the cytosol. 2-dehydro-D-gluconate reductase (NADH), encoded by k141_1182_43. Rhea 27910, 27911; MetaNetX MNXR94783.
- D-Gluconate + NAD+ <=> 5-Dehydro-D-gluconate + H+ + NADH in the cytosol. 5-keto-D-gluconate 5-reductase, encoded by k141_212_118 or k141_212_184.
- 5-Dehydro-D-gluconate + H+ + NADPH => D-Gluconate + NADP+ in the cytosol. 5-dehydro-D-gluconate reductase (EC 1.1.1.69), encoded by k141_212_118. Rhea 23936, 23937; KEGG R01740; MetaNetX MNXR95065.
- ATP + D-Gluconate => 6-Phospho-D-gluconate + ADP + H+ in the cytosol. Gluconokinase (EC 2.7.1.12), encoded by k141_1182_32 or k141_212_120 or k141_434_101. Rhea 19433, 19434; KEGG R01737; MetaNetX MNXR100390.
- 6-Phospho-D-gluconate + H2O => D-Gluconate + Phosphate in the cytosol. Phosphogluconate phosphatase, encoded by k141_212_36 or k141_684_58.
- 5-Dehydro-D-gluconate + H+ + NADH <=> L-Idonate + NAD+ in the cytosol. L-idonate 5-dehydrogenase (EC 1.1.1.264, 1.1.1.366), no gene assigned. Rhea 21172, 21173; KEGG R05683; MetaNetX MNXR100801.
- 2-Dehydro-D-gluconate + H+ + NADPH => D-Gluconate + NADP+ in the cytosol. 2-dehydro-D-gluconate reductase (NADPH) (EC 1.1.1.215), encoded by k141_1182_43. Rhea 16653, 16654; KEGG R01739; MetaNetX MNXR94784.
- 2-Hydroxyhepta-2-4-dienedioate + H2O => 2,4-Dihydroxyhept-2-enedioate in the cytosol. 2hh24dd hydratase, encoded by k141_608_179. MetaNetX MNXR137939.
- 2,4-Dihydroxyhept-2-enedioate => Pyruvate + Succinic semialdehyde in the cytosol. 2,4-dihydroxyhept-2-ene-1,7-dioic acid aldolase (EC 4.1.2.52), encoded by k141_608_178 or (k141_608_178 and k141_834_6). KEGG R01647; MetaNetX MNXR138233.
- 3-hydroxycinnamic acid + H+ + NADH + O2 => 2,3-dihydroxicinnamic acid + H2O + NAD+ in the cytosol. 3-hydroxycinnamate hydroxylase (EC 1.14.13.127), encoded by k141_766_21. Rhea 27846, 27847; KEGG R06787; MetaNetX MNXR94893.
- 2,3-dihydroxicinnamic acid + O2 => H+ + 2-hydroxy-6-ketononatrienedioate in the cytosol. 2,3-dihydroxycinnamate 1,2-dioxygenase (EC 1.13.11.16), encoded by k141_766_20. KEGG R06788; MetaNetX MNXR97379.
- H2O + 2-hydroxy-6-ketononatrienedioate => Fumarate + H+ + 2-Oxopent-4-enoate in the cytosol. 2-hydroxy-6-ketononotrienedioate hydrolase (EC 3.7.1.14), encoded by k141_766_19. MetaNetX MNXR138519.
- H2O + 2-Oxopent-4-enoate => 4-Hydroxy-2-oxopentanoate in the cytosol. 2-oxopent-4-enoate hydratase (EC 4.2.1.80), encoded by k141_608_179 or k141_766_18. Rhea 22580, 22581; MetaNetX MNXR126136.
- 4-Hydroxy-2-oxopentanoate => Acetaldehyde + Pyruvate in the cytosol. 4-hydroxy-2-oxopentanoate aldolase (EC 4.1.2.n4, 4.1.3.39), encoded by k141_766_16. KEGG R00750; MetaNetX MNXR100679.
- Acetaldehyde + H2O + NAD+ => Acetate + 2 H+ + NADH in the cytosol. Aldehyde dehydrogenase (acetaldehyde, NAD) (EC 1.2.1.3, 1.2.1.5), encoded by k141_1182_5 or k141_1227_152 or k141_1313_1 or k141_212_8 or k141_745_171 or k141_766_59 or k141_789_64. Rhea 25294, 25295; KEGG R00710; MetaNetX MNXR95749.
- Acetaldehyde + H2O + NADP+ => Acetate + 2 H+ + NADPH in the cytosol. Aldehyde dehydrogenase (acetaldehyde, NADP) (EC 1.2.1.-, 1.2.1.4, 1.2.1.5), encoded by k141_1079_37 or k141_1079_43 or k141_1182_5 or k141_1313_1 or k141_608_125 or k141_745_171 or k141_766_59 or k141_975_23. Rhea 25298, 25299; KEGG R00711; MetaNetX MNXR95750.
- 3-(3-hydroxy-phenyl)propionate + H+ + NADH + O2 => 3-(2,3-Dihydroxyphenyl)propanoate + H2O + NAD+ in the cytosol. 3-(3-hydroxy-phenyl)propionate hydroxylase (EC 1.14.13.127), encoded by k141_766_21. Rhea 24785, 24786; KEGG R06786; MetaNetX MNXR94903.
- 3-(2,3-Dihydroxyphenyl)propanoate + O2 => H+ + 2-Hydroxy-6-oxonona-2,4-diene-1,9-dioate in the cytosol. 2,3-dihydroxypheylpropionate 1,2-dioxygenase (EC 1.13.11.16), encoded by k141_766_20. Rhea 23840, 23841; KEGG R04376; MetaNetX MNXR100695.
- H2O + 2-Hydroxy-6-oxonona-2,4-diene-1,9-dioate => H+ + 2-Oxopent-4-enoate + Succinate in the cytosol. 2-hydroxy-6-ketonona-2,4-dienedioic acid hydrolase (EC 3.7.1.14), encoded by k141_766_19. MetaNetX MNXR138518.
- 1,4-alpha-D-glucan => Maltohexaose in the cytosol. Alpha-amylase, encoded by k141_1318_24. MetaNetX MNXR95153.
- Maltose + Maltohexaose => D-Glucose + Maltoheptaose in the cytosol. Amylomaltase (maltohexaose) (EC 2.4.1.25), encoded by k141_434_74. MetaNetX MNXR95803.
- D-Glucose <=> D-Fructose in the cytosol. Xylose isomerase (EC 5.3.1.5), encoded by k141_1182_31. Rhea 28546, 28547; KEGG R00307; MetaNetX MNXR105254.
- ATP + D-Fructose => ADP + D-Fructose 6-phosphate + H+ in the cytosol. Hexokinase (D-fructose:ATP) (EC 2.7.1.1, 2.7.1.4), encoded by k141_1164_117 or k141_1182_70 or k141_730_2 or k141_745_95. KEGG R00867; MetaNetX MNXR100614.
- D-Fructose 6-phosphate + H2O => D-Fructose + Phosphate in the cytosol. D-fructose 6-phosphate phosphatase, encoded by k141_212_36 or k141_365_3 or k141_545_156 or k141_684_40 or k141_716_59 or k141_745_40. MetaNetX MNXR99077.
- D-Mannitol 1-phosphate + NAD+ <=> D-Fructose 6-phosphate + H+ + NADH in the cytosol. Mannitol-1-phosphate 5-dehydrogenase (EC 1.1.1.17), encoded by k141_956_73. Rhea 19661, 19662; KEGG R02703; MetaNetX MNXR101311.
- D-Mannose 6-phosphate <=> D-Fructose 6-phosphate in the cytosol. Mannose-6-phosphate isomerase (EC 5.3.1.8), encoded by k141_1173_3 or k141_127_56 or k141_677_103 or k141_80_3. KEGG R01819; MetaNetX MNXR101382.
- NAD+ + D-Sorbitol 6-phosphate <=> D-Fructose 6-phosphate + H+ + NADH in the cytosol. Sorbitol-6-phosphate dehydrogenase (EC 1.1.1.140), encoded by k141_212_47. Rhea 19837, 19838; KEGG R05607; MetaNetX MNXR104285.
- H2O + Maltoheptaose => D-Glucose + Maltohexaose in the cytosol. Maltodextrin glucosidase (maltoheptaose) (EC 3.2.1.20), encoded by k141_545_160 or k141_608_103 or k141_730_10. MetaNetX MNXR101623.
- H2O + Maltohexaose => D-Glucose + Maltopentaose in the cytosol. Maltodextrin glucosidase (maltohexaose) (EC 3.2.1.20), encoded by k141_545_160 or k141_608_103 or k141_730_10. MetaNetX MNXR101622.
- Maltose + Maltopentaose => D-Glucose + Maltohexaose in the cytosol. Amylomaltase (maltopentaose) (EC 2.4.1.25), encoded by k141_434_74. MetaNetX MNXR95802.
- Maltohexaose + Phosphate <=> D-Glucose 1-phosphate + Maltopentaose in the cytosol. Maltodextrin phosphorylase (maltohexaose) (EC 2.4.1.1), encoded by k141_434_75. Rhea 29683, 29684; MetaNetX MNXR101633.
- Maltopentaose + Phosphate <=> D-Glucose 1-phosphate + Maltotetraose in the cytosol. Maltodextrin phosphorylase (maltopentaose) (EC 2.4.1.1), encoded by k141_434_75. Rhea 29647, 29648; MetaNetX MNXR101632.
- Maltoheptaose + Phosphate <=> D-Glucose 1-phosphate + Maltohexaose in the cytosol. Maltodextrin phosphorylase (maltoheptaose) (EC 2.4.1.1), encoded by k141_434_75. MetaNetX MNXR101634.
- D-Glucose 1-phosphate <=> D-Glucose 6-phosphate in the cytosol. Phosphoglucomutase (EC 5.4.2.2, 5.4.2.5, 5.4.2.8), encoded by k141_1079_203 or k141_1155_113 or k141_127_55 or k141_212_36 or k141_684_58 or k141_956_58. KEGG R08639; MetaNetX MNXR102548.
- D-Glucose 6-phosphate + UDPglucose => H+ + Alpha,alpha'-Trehalose 6-phosphate + UDP in the cytosol. Alpha,alpha-trehalose-phosphate synthase (UDP-forming) (EC 2.4.1.15), encoded by k141_1227_4. Rhea 18889, 18890; KEGG R00836, R06043; MetaNetX MNXR143415.
- H2O + Alpha,alpha'-Trehalose 6-phosphate => D-Glucose 6-phosphate + D-Glucose in the cytosol. Trehalose-6-phosphate hydrolase (EC 3.2.1.122, 3.2.1.93), encoded by k141_608_103. Rhea 23008, 23009; KEGG R00837, R06113; MetaNetX MNXR104925.
- H2O + Alpha,alpha'-Trehalose 6-phosphate => Phosphate + Trehalose in the cytosol. Trehalose-phosphatase (EC 3.1.3.12), encoded by k141_1079_148 or k141_1227_3 or k141_1227_4. Rhea 23420, 23421; KEGG R02778, R06228; MetaNetX MNXR104926.
- Trehalose <=> Maltose in the cytosol. Maltose trehalose isomerase (EC 5.4.99.16), encoded by k141_1182_24 or k141_608_103. Rhea 15145, 15146; KEGG R01557, R06218; MetaNetX MNXR101757.
- Maltose + Maltotriose => D-Glucose + Maltotetraose in the cytosol. Amylomaltase (maltotriose) (EC 2.4.1.25), encoded by k141_434_74. MetaNetX MNXR95800.
- Maltose + Maltotetraose => D-Glucose + Maltopentaose in the cytosol. Amylomaltase (maltotetraose) (EC 2.4.1.25), encoded by k141_434_74. MetaNetX MNXR95801.
- H2O + Maltopentaose => D-Glucose + Maltotetraose in the cytosol. Maltodextrin glucosidase (maltopentaose) (EC 3.2.1.20, 3.2.1.74), encoded by k141_545_160 or k141_608_103 or k141_730_10. MetaNetX MNXR101621.
- H2O + Maltotetraose => D-Glucose + Maltotriose in the cytosol. Maltodextrin glucosidase (maltotetraose), encoded by k141_545_160 or k141_608_103 or k141_730_10. MetaNetX MNXR101620.
- H2O + Maltotriose => D-Glucose + Maltose in the cytosol. Maltodextrin glucosidase (maltotriose) (EC 3.2.1.20), encoded by k141_545_160 or k141_608_103 or k141_730_10. MetaNetX MNXR101619.
- H2O + Trehalose => 2 D-Glucose in the cytosol. Alpha,alpha-trehalase (EC 3.2.1.28), encoded by k141_1182_77 or k141_1275_19. Rhea 20868, 20869; KEGG R00010, R06103; MetaNetX MNXR95163.
- Alpha-D-Galactose 1-phosphate + UDPglucose <=> D-Glucose 1-phosphate + UDPgalactose in the cytosol. UDPglucose--hexose-1-phosphate uridylyltransferase (EC 2.7.7.12), encoded by k141_545_224. Rhea 13989, 13990; KEGG R00955; MetaNetX MNXR143436.
- UDPglucose <=> UDPgalactose in the cytosol. UDPglucose 4-epimerase (EC 5.1.3.2), encoded by k141_1280_25 or k141_157_3 or k141_283_1 or k141_517_3 or k141_545_223 or k141_956_52. Rhea 22168, 22169; KEGG R00291; MetaNetX MNXR143428.
- 1,4-alpha-D-glucan => Maltohexaose in the periplasm. Alpha-amylase (periplasm), encoded by k141_1182_24. MetaNetX MNXR95153.
- Arbutin 6-phosphate + H2O => D-Glucose 6-phosphate + Hydroquinone in the cytosol. Arbutin 6-phosphate glucohydrolase (EC 3.2.1.86), encoded by k141_1227_164 or k141_212_58 or k141_677_153 or k141_949_65 or (k141_1227_164 and k141_949_65). MetaNetX MNXR95165.
- N-acetylmuramate 6-phosphate + H2O => N-Acetyl-D-glucosamine 6-phosphate + D-Lactate in the cytosol. N-acetylmuramate 6-phosphate hydrolase (EC 4.2.1.126), encoded by k141_745_153. Rhea 26410, 26411; KEGG R08555; MetaNetX MNXR95273.
- N-Acetyl-D-glucosamine 6-phosphate + H2O => Acetate + D-Glucosamine 6-phosphate in the cytosol. N-acetylglucosamine-6-phosphate deacetylase (EC 3.5.1.25), encoded by k141_1079_168 or k141_1155_102. Rhea 22936, 22937; KEGG R02059; MetaNetX MNXR95528.
- D-Glucosamine 6-phosphate + H2O => D-Fructose 6-phosphate + Ammonium in the cytosol. Glucosamine-6-phosphate deaminase (EC 3.5.99.6), encoded by k141_1079_174 or k141_1155_103. KEGG R00765; MetaNetX MNXR99905.
- N-Acetyl-D-mannosamine 6-phosphate <=> N-Acetyl-D-glucosamine 6-phosphate in the cytosol. N-acetylmannosamine 6-phosphate epimerase (EC 5.1.3.9), encoded by k141_1079_244 or k141_1280_14. Rhea 25257, 25258; KEGG R02087; MetaNetX MNXR95804.
- N-Acetylneuraminate => N-Acetyl-D-mannosamine + Pyruvate in the cytosol. N-Acetylneuraminate lyase (EC 4.1.3.3), encoded by k141_1079_246. Rhea 23296, 23297; KEGG R01811; MetaNetX MNXR95296.
- N-Acetyl-D-mannosamine + ATP => N-Acetyl-D-mannosamine 6-phosphate + ADP + H+ in the cytosol. N-acetyl-D-mannosamine kinase (EC 2.7.1.60), encoded by k141_1079_243. Rhea 25253, 25254; KEGG R02705; MetaNetX MNXR95805.
- Adenosine + H2O => Adenine + D-Ribose in the cytosol. Adenosine hydrolase (EC 3.2.2.1, 3.2.2.7, 3.2.2.8), encoded by k141_1155_88 or k141_1164_113 or k141_204_107. Rhea 18669, 18670; KEGG R01245; MetaNetX MNXR95459.
- ATP + D-Ribose => ADP + H+ + Alpha-D-Ribose 5-phosphate in the cytosol. Ribokinase (EC 2.7.1.15), encoded by k141_684_91 or k141_712_2 or k141_745_95 or k141_908_30. MetaNetX MNXR103431.
- Alpha-D-Ribose 1-phosphate <=> Alpha-D-Ribose 5-phosphate in the cytosol. Phosphopentomutase (EC 5.4.2.2, 5.4.2.7), encoded by k141_1079_203 or k141_127_55 or k141_204_159 or k141_434_37 or k141_989_1. MetaNetX MNXR103115.
- H2O + Alpha-D-Ribose 5-phosphate => Phosphate + D-Ribose in the cytosol. Ribose 5-phosphate phosphatase, encoded by k141_1155_100 or k141_212_36 or k141_545_156 or k141_684_40 or k141_745_40. MetaNetX MNXR103410.
- Butanol + NAD+ <=> Butanal + H+ + NADH in the cytosol. Alcohol dehydrogenase (butanol) (EC 1.1.1.-), encoded by k141_1182_4 or k141_1275_59. Rhea 33199, 33200; KEGG R03544; MetaNetX MNXR95728.
- Butanal + H2O + NAD+ => Butyrate (n-C4:0) + 2 H+ + NADH in the cytosol. Aldehyde dehydrogenase (butanal, NAD), encoded by k141_1313_1. MetaNetX MNXR95755.
- Acetyl-CoA + Butyrate (n-C4:0) => Acetate + Butanoyl-CoA in the cytosol. Acetyl-CoA:butyrate-CoA transferase (EC 2.8.3.8), encoded by k141_1164_171 and k141_1164_172. MetaNetX MNXR96217.
- H2O + NAD+ + Phenylacetaldehyde <=> 2 H+ + NADH + Phenylacetic acid in the cytosol. Aldehyde dehydrogenase (phenylacetaldehyde, NAD) (EC 1.2.1.39, 1.2.1.5), encoded by k141_1182_5 or k141_1313_1 or k141_398_18 or k141_608_182 or k141_745_171 or k141_766_59 or k141_789_64. Rhea 21392, 21393; KEGG R02536; MetaNetX MNXR95743.
- ATP + CoA + Phenylacetic acid => AMP + Phenylacetyl-CoA + Diphosphate in the cytosol. Phenylacetate-CoA ligase (EC 6.2.1.30), encoded by k141_37_12. Rhea 20956, 20957; KEGG R02539; MetaNetX MNXR102315.
- H+ + NADPH + O2 + Phenylacetyl-CoA => H2O + NADP+ + Ring 1,2-epoxyphenylacetyl-CoA in the cytosol. Ring 1,2-phenylacetyl-CoA epoxidase (NADPH), encoded by k141_37_2 and k141_37_3 and k141_37_4 and k141_37_5 and k141_37_6. MetaNetX MNXR102314.
- Ring 1,2-epoxyphenylacetyl-CoA <=> 2-oxepin-2(3H)-ylideneacetyl-CoA in the cytosol. Ring 1,2-epoxyphenylacetyl-CoA isomerase (oxepin-CoA forming), encoded by k141_37_8. MetaNetX MNXR103993.
- 2-oxepin-2(3H)-ylideneacetyl-CoA + 2 H2O + NADP+ => 3-oxo-5,6-dehydrosuberyl-CoA + 2 H+ + NADPH in the cytosol. Oxepin-CoA hydrolase/ 3-oxo-5,6-dehydrosuberyl-CoA semialdehyde dehydrogenase (NADP+), encoded by k141_37_1. Rhea 34875, 34876; MetaNetX MNXR102240.
- 3-oxo-5,6-dehydrosuberyl-CoA + CoA => 2,3-dehydroadipyl-CoA + Acetyl-CoA in the cytosol. 3-oxo-5,6-dehydrosuberyl-CoA thiolase (EC 2.3.1.223), encoded by k141_37_11 and k141_37_8. Rhea 34439, 34440; MetaNetX MNXR102241.
- 2,3-dehydroadipyl-CoA + H2O <=> (3S)-3-Hydroxyadipyl-CoA in the cytosol. 2,3-dehydroadipyl-CoA hydratase (EC 4.2.1.17), encoded by k141_37_7 or k141_716_80 or k141_745_87. Rhea 34863, 34864; MetaNetX MNXR97357.
- (3S)-3-Hydroxyadipyl-CoA + NAD+ <=> H+ + NADH + 3-Oxoadipyl-CoA in the cytosol. 3-hydroxyadipyl-CoA dehydrogenase (NAD+) (EC 1.1.1.157, 1.1.1.35), encoded by k141_37_9. Rhea 34851, 34852; KEGG R06941; MetaNetX MNXR100555.